One subsystem of Psychrobacter_sp_S38_bc33_testmultiplegenomes (TheMEMOLab/SalmonMicrobialGenomeAtlas_SMGA), a genome-scale metabolic model of an organism or community that the file does not name: 4 reactions and 4 genes.
The model file names no subsystems; reactions are grouped by the subsystem or pathway that their identifiers have in BiGG, VMH, KEGG or MetaCyc, so a group may be only a fragment of its pathway.

- L-Lysine <=> (3S)-3,6-Diaminohexanoate in the cytosol. L Lysine 2 3 aminomutase (EC 5.4.3.2), encoded by Psychrobacter_sp._S38_bc33__testmultiplegenomes.RAST.CDS.543.
- O2 + L-pipecolic acid; piperidine-2-carboxylic acid => H+ + Hydrogen peroxide + 2,3,4,5-Tetrahydropyridine-2-carboxylate in the cytosol. L Pipecolate oxygen 1 6 oxidoreductase (EC 1.5.3.7), encoded by Psychrobacter_sp._S38_bc33__testmultiplegenomes.RAST.CDS.25.
- H2O + 5-Aminopentanamide => Ammonium + 5-Aminopentanoate in the cytosol. 5 Aminopentanamide amidohydrolase (EC 3.5.1.30), encoded by Psychrobacter_sp._S38_bc33__testmultiplegenomes.RAST.CDS.2415 or Psychrobacter_sp._S38_bc33__testmultiplegenomes.RAST.CDS.2940.
- 6-Amino-2-oxohexanoate => H2O + H+ + Delta1-Piperideine-2-carboxylate in the cytosol. R04175, encoded by unknown gene.

Subsystem: Lysine degradation